Transport, extracellular in Clostridiaceae nov ERR2230154 (part 1 of 2)
Subsystem of AGORA2 Clostridiaceae nov ERR2230154, a genome-scale metabolic model of Clostridiaceae nov ERR2230154, version 2.01. It holds 128 reactions and 160 genes.

1. 1,2 diacylglycerol transport (extracellular to cytoplasm, n-C18:0)
   1,2-Diacyl-sn-glycerol (dioctadecanoyl, n-C18:0) [extracellular space] -> 1,2-Diacyl-sn-glycerol (dioctadecanoyl, n-C18:0) [cytosol]

2. Acetaldehyde Reversible Transport
   Acetaldehyde [extracellular space] <-> Acetaldehyde [cytosol]

3. N-Acetyl-D-glucosamine transport via PEP:Pyr PTS, EC 2.7.1.69
   N-acetyl-D-glucosamine [extracellular space] + Phosphoenolpyruvate [cytosol] -> N-acetyl-D-glucosamine 6-phosphate(2-) [cytosol] + Pyruvate [cytosol]
   Genes: ERR2230154.contigs.RAST.CDS.839 and unknown gene and (ERR2230154.contigs.RAST.CDS.575 or ERR2230154.contigs.RAST.CDS.176 or ERR2230154.contigs.RAST.CDS.178) and (ERR2230154.contigs.RAST.CDS.176 or ERR2230154.contigs.RAST.CDS.575 or ERR2230154.contigs.RAST.CDS.178)

4. acetate transporter
   Acetate [extracellular space] <-> Acetate [cytosol]

5. Adenosylcobalamin transport via ABC system
   Adenosylcobalamin [extracellular space] + ATP [cytosol] + Water [cytosol] -> Adenosylcobalamin [cytosol] + ADP [cytosol] + proton [cytosol] + hydrogenphosphate [cytosol]
   Genes: (ERR2230154.contigs.RAST.CDS.2256 or ERR2230154.contigs.RAST.CDS.3228) and ERR2230154.contigs.RAST.CDS.2254 and (ERR2230154.contigs.RAST.CDS.3227 or ERR2230154.contigs.RAST.CDS.2255)

6. L-alanyl-L-aspartate transport via ABC system
   L-alanyl-L-aspartate [extracellular space] + ATP [cytosol] + Water [cytosol] -> ADP [cytosol] + L-alanyl-L-aspartate [cytosol] + proton [cytosol] + hydrogenphosphate [cytosol]
   Genes: (ERR2230154.contigs.RAST.CDS.1451 or ERR2230154.contigs.RAST.CDS.1936) or ERR2230154.contigs.RAST.CDS.1453 or ERR2230154.contigs.RAST.CDS.1452 or (ERR2230154.contigs.RAST.CDS.170 or ERR2230154.contigs.RAST.CDS.1455)

7. L-alanyl-L-glutamine transport via ABC system
   L-alanyl-L-glutamine [extracellular space] + ATP [cytosol] + Water [cytosol] -> ADP [cytosol] + L-alanyl-L-glutamine [cytosol] + proton [cytosol] + hydrogenphosphate [cytosol]
   Genes: (ERR2230154.contigs.RAST.CDS.1936 or ERR2230154.contigs.RAST.CDS.1451) or ERR2230154.contigs.RAST.CDS.1453 or ERR2230154.contigs.RAST.CDS.1452 or (ERR2230154.contigs.RAST.CDS.170 or ERR2230154.contigs.RAST.CDS.1455)

8. L-alanyl-L-glutamate transport via ABC system
   L-alanyl-L-glutamate [extracellular space] + ATP [cytosol] + Water [cytosol] -> ADP [cytosol] + L-alanyl-L-glutamate [cytosol] + proton [cytosol] + hydrogenphosphate [cytosol]
   Genes: (ERR2230154.contigs.RAST.CDS.1451 or ERR2230154.contigs.RAST.CDS.1936) or ERR2230154.contigs.RAST.CDS.1453 or ERR2230154.contigs.RAST.CDS.1452 or (ERR2230154.contigs.RAST.CDS.170 or ERR2230154.contigs.RAST.CDS.1455)

9. L-alanylglycine transport via ABC system
   L-alanylglycine [extracellular space] + ATP [cytosol] + Water [cytosol] -> ADP [cytosol] + L-alanylglycine [cytosol] + proton [cytosol] + hydrogenphosphate [cytosol]
   Genes: (ERR2230154.contigs.RAST.CDS.1451 or ERR2230154.contigs.RAST.CDS.1936) or ERR2230154.contigs.RAST.CDS.1453 or ERR2230154.contigs.RAST.CDS.1452 or (ERR2230154.contigs.RAST.CDS.1455 or ERR2230154.contigs.RAST.CDS.170)

10. L-alanyl-L-histidine transport via ABC system
   L-alanyl-L-histidine [extracellular space] + ATP [cytosol] + Water [cytosol] -> ADP [cytosol] + L-alanyl-L-histidine [cytosol] + proton [cytosol] + hydrogenphosphate [cytosol]
   Genes: (ERR2230154.contigs.RAST.CDS.1936 or ERR2230154.contigs.RAST.CDS.1451) or ERR2230154.contigs.RAST.CDS.1453 or ERR2230154.contigs.RAST.CDS.1452 or (ERR2230154.contigs.RAST.CDS.170 or ERR2230154.contigs.RAST.CDS.1455)

11. L-alanyl-L-leucine transport via ABC system
   L-alanyl-L-leucine [extracellular space] + ATP [cytosol] + Water [cytosol] -> ADP [cytosol] + L-alanyl-L-leucine [cytosol] + proton [cytosol] + hydrogenphosphate [cytosol]
   Genes: (ERR2230154.contigs.RAST.CDS.1936 or ERR2230154.contigs.RAST.CDS.1451) or ERR2230154.contigs.RAST.CDS.1453 or ERR2230154.contigs.RAST.CDS.1452 or (ERR2230154.contigs.RAST.CDS.170 or ERR2230154.contigs.RAST.CDS.1455)

12. L-alanyl-L-threonine transport via ABC system
   L-alanyl-L-threonine [extracellular space] + ATP [cytosol] + Water [cytosol] -> ADP [cytosol] + L-alanyl-L-threonine [cytosol] + proton [cytosol] + hydrogenphosphate [cytosol]
   Genes: (ERR2230154.contigs.RAST.CDS.1936 or ERR2230154.contigs.RAST.CDS.1451) or ERR2230154.contigs.RAST.CDS.1453 or ERR2230154.contigs.RAST.CDS.1452 or (ERR2230154.contigs.RAST.CDS.1455 or ERR2230154.contigs.RAST.CDS.170)

13. L-Alanine Reversible Transport via Proton Symport
   L-alanine [extracellular space] + proton [extracellular space] <-> L-alanine [cytosol] + proton [cytosol]
   Genes: ERR2230154.contigs.RAST.CDS.3298

14. Allatoin transport in via proton symport
   Allantoin [extracellular space] + proton [extracellular space] <-> Allantoin [cytosol] + proton [cytosol]
   Genes: ERR2230154.contigs.RAST.CDS.3538

15. arbutin transport via PEP:Pyr PTS
   Arbutin [extracellular space] + Phosphoenolpyruvate [cytosol] -> Arbutin 6-phosphate [cytosol] + Pyruvate [cytosol]
   Genes: (ERR2230154.contigs.RAST.CDS.3093 or ERR2230154.contigs.RAST.CDS.3119 or ERR2230154.contigs.RAST.CDS.2579 or ERR2230154.contigs.RAST.CDS.570 or ERR2230154.contigs.RAST.CDS.1400 or ERR2230154.contigs.RAST.CDS.1902 or ERR2230154.contigs.RAST.CDS.689) and unknown gene and ERR2230154.contigs.RAST.CDS.839 and (ERR2230154.contigs.RAST.CDS.689 or ERR2230154.contigs.RAST.CDS.1902 or ERR2230154.contigs.RAST.CDS.2579 or ERR2230154.contigs.RAST.CDS.570 or ERR2230154.contigs.RAST.CDS.1400 or ERR2230154.contigs.RAST.CDS.3119 or ERR2230154.contigs.RAST.CDS.3093) and (ERR2230154.contigs.RAST.CDS.3093 or ERR2230154.contigs.RAST.CDS.3119 or ERR2230154.contigs.RAST.CDS.570 or ERR2230154.contigs.RAST.CDS.2579 or ERR2230154.contigs.RAST.CDS.1400 or ERR2230154.contigs.RAST.CDS.1902 or ERR2230154.contigs.RAST.CDS.689)

16. L-aspartate transport via ABC system, EC 3.6.3.21
   L-aspartate [extracellular space] + ATP [cytosol] + Water [cytosol] -> ADP [cytosol] + L-aspartate [cytosol] + proton [cytosol] + hydrogenphosphate [cytosol]
   Genes: unknown genes and ERR2230154.contigs.RAST.CDS.2864

17. Biotin transport via ABC system
   ATP [cytosol] + Biotin [extracellular space] + Water [cytosol] -> ADP [cytosol] + Biotin [cytosol] + proton [cytosol] + hydrogenphosphate [cytosol]
   Genes: ERR2230154.contigs.RAST.CDS.2188

18. butanesulfonate transport via ABC system
   ATP [cytosol] + butanesulfonate [extracellular space] + Water [cytosol] -> ADP [cytosol] + butanesulfonate [cytosol] + proton [cytosol] + hydrogenphosphate [cytosol]
   Genes: unknown gene and ERR2230154.contigs.RAST.CDS.2164 and unknown gene

19. Lysine/Cadaverine antiporter
   1,5-Diaminopentane [cytosol] + proton [extracellular space] + L-lysine [extracellular space] <-> 1,5-Diaminopentane [extracellular space] + proton [cytosol] + L-lysine [cytosol]
   Genes: ERR2230154.contigs.RAST.CDS.1626

20. Calcium transport via proton antiport, irreversible
   calcium(2+) [extracellular space] + proton [cytosol] -> calcium(2+) [cytosol] + proton [extracellular space]

21. Cob(1)alamin transport via ABC system, EC 3.6.3.33
   ATP [cytosol] + Cob(I)alamin [extracellular space] + Water [cytosol] -> ADP [cytosol] + Cob(I)alamin [cytosol] + proton [cytosol] + hydrogenphosphate [cytosol]
   Genes: (ERR2230154.contigs.RAST.CDS.3227 or ERR2230154.contigs.RAST.CDS.2255) and (ERR2230154.contigs.RAST.CDS.3228 or ERR2230154.contigs.RAST.CDS.2256) and ERR2230154.contigs.RAST.CDS.2254 and unknown gene

22. Cob(II)alamin transport via ABC system
   ATP [cytosol] + Cob(II)alamin [extracellular space] + Water [cytosol] -> ADP [cytosol] + Cob(II)alamin [cytosol] + proton [cytosol] + hydrogenphosphate [cytosol]
   Genes: (ERR2230154.contigs.RAST.CDS.2255 or ERR2230154.contigs.RAST.CDS.3227) and (ERR2230154.contigs.RAST.CDS.3228 or ERR2230154.contigs.RAST.CDS.2256) and ERR2230154.contigs.RAST.CDS.2254

23. cadmium transport out via ABC system, EC 3.6.3.3, 3.6.3.46
   ATP [cytosol] + Cadmium [cytosol] + Water [cytosol] -> ADP [cytosol] + Cadmium [extracellular space] + proton [cytosol] + hydrogenphosphate [cytosol]
   Genes: ERR2230154.contigs.RAST.CDS.2637 or ERR2230154.contigs.RAST.CDS.877

24. cellobiose transport via PEPPyr PTS
   cellobiose [extracellular space] + Phosphoenolpyruvate [cytosol] -> 6-Phospho-beta-D-glucosyl-(1,4)-D-glucose [cytosol] + Pyruvate [cytosol]
   Genes: ((ERR2230154.contigs.RAST.CDS.1700 or ERR2230154.contigs.RAST.CDS.1908 or ERR2230154.contigs.RAST.CDS.1834 or ERR2230154.contigs.RAST.CDS.1369 or ERR2230154.contigs.RAST.CDS.44 or ERR2230154.contigs.RAST.CDS.1927 or ERR2230154.contigs.RAST.CDS.3242 or ERR2230154.contigs.RAST.CDS.2992 or ERR2230154.contigs.RAST.CDS.3170 or ERR2230154.contigs.RAST.CDS.3100 or ERR2230154.contigs.RAST.CDS.2677 or ERR2230154.contigs.RAST.CDS.1412 or ERR2230154.contigs.RAST.CDS.2731 or ERR2230154.contigs.RAST.CDS.430 or ERR2230154.contigs.RAST.CDS.3149 or ERR2230154.contigs.RAST.CDS.2331 or ERR2230154.contigs.RAST.CDS.526 or ERR2230154.contigs.RAST.CDS.2993 or ERR2230154.contigs.RAST.CDS.966 or ERR2230154.contigs.RAST.CDS.1491 or ERR2230154.contigs.RAST.CDS.1495 or ERR2230154.contigs.RAST.CDS.3527) and (ERR2230154.contigs.RAST.CDS.918 or ERR2230154.contigs.RAST.CDS.1414 or ERR2230154.contigs.RAST.CDS.2676 or ERR2230154.contigs.RAST.CDS.2991 or ERR2230154.contigs.RAST.CDS.1367)) or (ERR2230154.contigs.RAST.CDS.3168 or ERR2230154.contigs.RAST.CDS.1370 or ERR2230154.contigs.RAST.CDS.1699 or ERR2230154.contigs.RAST.CDS.2678 or ERR2230154.contigs.RAST.CDS.3150 or ERR2230154.contigs.RAST.CDS.1413 or ERR2230154.contigs.RAST.CDS.917 or ERR2230154.contigs.RAST.CDS.2994)

25. L-cysteinylglycine transport via ABC system
   ATP [cytosol] + L-cysteinylglycine [extracellular space] + Water [cytosol] -> ADP [cytosol] + L-cysteinylglycine [cytosol] + proton [cytosol] + hydrogenphosphate [cytosol]
   Genes: (ERR2230154.contigs.RAST.CDS.1451 or ERR2230154.contigs.RAST.CDS.1936) or ERR2230154.contigs.RAST.CDS.1453 or ERR2230154.contigs.RAST.CDS.1452 or (ERR2230154.contigs.RAST.CDS.170 or ERR2230154.contigs.RAST.CDS.1455)

26. CO2 Transporter via Diffusion
   Carbon dioxide [extracellular space] <-> Carbon dioxide [cytosol]

27. cobalt transport in/out via permease (no H+)
   Co2+ [cytosol] <-> Co2+ [extracellular space]
   Genes: ERR2230154.contigs.RAST.CDS.106

28. chromate transport out via proton antiport
   chromate [cytosol] + proton [extracellular space] <-> chromate [extracellular space] + proton [cytosol]
   Genes: ERR2230154.contigs.RAST.CDS.841 or ERR2230154.contigs.RAST.CDS.840

29. cytosine transport in via proton symport
   cytosine [extracellular space] + proton [extracellular space] -> cytosine [cytosol] + proton [cytosol]
   Genes: ERR2230154.contigs.RAST.CDS.3538

30. D-Alanine Transport via Proton Symport
   D-alanine [extracellular space] + proton [extracellular space] <-> D-alanine [cytosol] + proton [cytosol]
   Genes: ERR2230154.contigs.RAST.CDS.3298

31. M-diaminopimelic acid ABC transport
   meso-2,6-Diaminoheptanedioate [extracellular space] + ATP [cytosol] + Water [cytosol] -> meso-2,6-Diaminoheptanedioate [cytosol] + ADP [cytosol] + proton [cytosol] + hydrogenphosphate [cytosol]

32. 2-dehydro-3-deoxy-D-gluconate transport via proton symport, reversible
   2-Dehydro-3-deoxy-D-gluconate [extracellular space] + proton [extracellular space] <-> 2-Dehydro-3-deoxy-D-gluconate [cytosol] + proton [cytosol]
   Genes: ERR2230154.contigs.RAST.CDS.1900

33. Ethanolamine transport in via proton symport
   Ethanolamine [extracellular space] + proton [extracellular space] -> Ethanolamine [cytosol] + proton [cytosol]
   Genes: ERR2230154.contigs.RAST.CDS.923

34. ethanesulfonate transport via ABC system
   ATP [cytosol] + ethanesulfonate [extracellular space] + Water [cytosol] -> ADP [cytosol] + ethanesulfonate [cytosol] + proton [cytosol] + hydrogenphosphate [cytosol]
   Genes: unknown gene and ERR2230154.contigs.RAST.CDS.2164 and unknown gene

35. ethanol reversible transport via proton symport
   Ethanol [extracellular space] + proton [extracellular space] <-> Ethanol [cytosol] + proton [cytosol]

36. iron (II) transport via ABC system
   ATP [cytosol] + Fe2+ [extracellular space] + Water [cytosol] -> ADP [cytosol] + Fe2+ [cytosol] + proton [cytosol] + hydrogenphosphate [cytosol]
   Genes: ERR2230154.contigs.RAST.CDS.2219 or ERR2230154.contigs.RAST.CDS.1669 or ERR2230154.contigs.RAST.CDS.1120

37. iron (III) transport via ABC system, EC 3.6.3.30
   ATP [cytosol] + Fe3+ [extracellular space] + Water [cytosol] -> ADP [cytosol] + Fe3+ [cytosol] + proton [cytosol] + hydrogenphosphate [cytosol]

38. Ferrichrome transport via ABC module
   ATP [cytosol] + Ferrichrome [extracellular space] + Water [cytosol] -> ADP [cytosol] + Ferrichrome [cytosol] + proton [cytosol] + hydrogenphosphate [cytosol]
   Genes: unknown gene and ERR2230154.contigs.RAST.CDS.1888 and unknown genes

39. formate transport via diffusion
   Formate [extracellular space] <-> Formate [cytosol]

40. D-fructose transport via PEP:Pyr PTS
   D-Fructose [extracellular space] + Phosphoenolpyruvate [cytosol] -> D-Fructose 1-phosphate [cytosol] + Pyruvate [cytosol]
   Genes: ERR2230154.contigs.RAST.CDS.3195 and unknown gene and ERR2230154.contigs.RAST.CDS.839 and (ERR2230154.contigs.RAST.CDS.3195 or ERR2230154.contigs.RAST.CDS.1031) and (ERR2230154.contigs.RAST.CDS.1031 or ERR2230154.contigs.RAST.CDS.3195)

41. fumarate reversible transport via symport
   Fumarate [extracellular space] + proton [extracellular space] <-> Fumarate [cytosol] + proton [cytosol]
   Genes: ERR2230154.contigs.RAST.CDS.2304

42. Galactitol transport via PEP:Pyr PTS
   galactitol [extracellular space] + Phosphoenolpyruvate [cytosol] -> Galactitol 1-phosphate [cytosol] + Pyruvate [cytosol]
   Genes: unknown genes and ERR2230154.contigs.RAST.CDS.839 and unknown gene

43. D-galactose transport via ABC system, EC 3.6.3.17
   ATP [cytosol] + D-Galactose [extracellular space] + Water [cytosol] -> ADP [cytosol] + D-Galactose [cytosol] + proton [cytosol] + hydrogenphosphate [cytosol]
   Genes: ERR2230154.contigs.RAST.CDS.1614 and ERR2230154.contigs.RAST.CDS.1613 and (ERR2230154.contigs.RAST.CDS.1612 or ERR2230154.contigs.RAST.CDS.1619)

44. D-glucosamine transport via PEP:Pyr PTS
   D-Glucosamine [extracellular space] + Phosphoenolpyruvate [cytosol] -> D-Glucosamine 6-phosphate [cytosol] + Pyruvate [cytosol]
   Genes: ERR2230154.contigs.RAST.CDS.839 and unknown gene

45. Glycoaldehydye reversible transport
   glycolaldehyde [extracellular space] <-> glycolaldehyde [cytosol]

46. D-glucose transport via PEP:Pyr PTS
   D-glucose [extracellular space] + Phosphoenolpyruvate [cytosol] -> D-Glucose 6-phosphate [cytosol] + Pyruvate [cytosol]
   Genes: (ERR2230154.contigs.RAST.CDS.177 and unknown genes or (ERR2230154.contigs.RAST.CDS.177 and ERR2230154.contigs.RAST.CDS.839 and unknown genes or ((ERR2230154.contigs.RAST.CDS.1982 or ERR2230154.contigs.RAST.CDS.473 or ERR2230154.contigs.RAST.CDS.1393 or ERR2230154.contigs.RAST.CDS.3059) and (ERR2230154.contigs.RAST.CDS.1982 or ERR2230154.contigs.RAST.CDS.3059 or ERR2230154.contigs.RAST.CDS.1393 or ERR2230154.contigs.RAST.CDS.473))

47. L-glutamine transport via ABC system, EC 3.6.3.21
   ATP [cytosol] + L-glutamine [extracellular space] + Water [cytosol] -> ADP [cytosol] + L-glutamine [cytosol] + proton [cytosol] + hydrogenphosphate [cytosol]
   Genes: ERR2230154.contigs.RAST.CDS.2865 and unknown gene and ERR2230154.contigs.RAST.CDS.1433

48. L-glutamate transport via ABC system, EC 3.6.3.21
   ATP [cytosol] + L-glutamate [extracellular space] + Water [cytosol] -> ADP [cytosol] + L-glutamate [cytosol] + proton [cytosol] + hydrogenphosphate [cytosol]
   Genes: unknown gene and ERR2230154.contigs.RAST.CDS.2864 and unknown genes

49. L-glutamate transport via proton symport, reversible
   L-glutamate [extracellular space] + proton [extracellular space] <-> L-glutamate [cytosol] + proton [cytosol]
   Genes: ERR2230154.contigs.RAST.CDS.1806

50. Glycyl-L-asparagine transport via ABC system
   ATP [cytosol] + Glycyl-L-asparagine [extracellular space] + Water [cytosol] -> ADP [cytosol] + Glycyl-L-asparagine [cytosol] + proton [cytosol] + hydrogenphosphate [cytosol]
   Genes: (ERR2230154.contigs.RAST.CDS.1936 or ERR2230154.contigs.RAST.CDS.1451) or ERR2230154.contigs.RAST.CDS.1453 or ERR2230154.contigs.RAST.CDS.1452 or (ERR2230154.contigs.RAST.CDS.170 or ERR2230154.contigs.RAST.CDS.1455)

51. Glycyl-L-aspartate transport via ABC system
   ATP [cytosol] + Glycyl-L-aspartate [extracellular space] + Water [cytosol] -> ADP [cytosol] + Glycyl-L-aspartate [cytosol] + proton [cytosol] + hydrogenphosphate [cytosol]
   Genes: (ERR2230154.contigs.RAST.CDS.1936 or ERR2230154.contigs.RAST.CDS.1451) or ERR2230154.contigs.RAST.CDS.1453 or ERR2230154.contigs.RAST.CDS.1452 or (ERR2230154.contigs.RAST.CDS.1455 or ERR2230154.contigs.RAST.CDS.170)

52. Glycine betaine transport via ABC system
   ATP [cytosol] + glycine betaine [extracellular space] + Water [cytosol] -> ADP [cytosol] + glycine betaine [cytosol] + proton [cytosol] + hydrogenphosphate [cytosol]
   Genes: ERR2230154.contigs.RAST.CDS.1140 or ERR2230154.contigs.RAST.CDS.1141

53. sn-Glycerol 3-phosphate transport via ABC system, EC 3.6.3.20
   ATP [cytosol] + Glycerol 3-phosphate [extracellular space] + Water [cytosol] -> ADP [cytosol] + Glycerol 3-phosphate [cytosol] + proton [cytosol] + hydrogenphosphate [cytosol]
   Genes: ERR2230154.contigs.RAST.CDS.3051

54. Gly-Cys ABC transporter
   ATP [cytosol] + Gly-Cys [extracellular space] + Water [cytosol] -> ADP [cytosol] + Gly-Cys [cytosol] + proton [cytosol] + hydrogenphosphate [cytosol]
   Genes: (ERR2230154.contigs.RAST.CDS.1451 or ERR2230154.contigs.RAST.CDS.1936) or ERR2230154.contigs.RAST.CDS.1453 or ERR2230154.contigs.RAST.CDS.1452 or (ERR2230154.contigs.RAST.CDS.1455 or ERR2230154.contigs.RAST.CDS.170)

55. Glycyl-L-glutamine transport via ABC system
   ATP [cytosol] + Glycyl-L-glutamine [extracellular space] + Water [cytosol] -> ADP [cytosol] + Glycyl-L-glutamine [cytosol] + proton [cytosol] + hydrogenphosphate [cytosol]
   Genes: (ERR2230154.contigs.RAST.CDS.1936 or ERR2230154.contigs.RAST.CDS.1451) or ERR2230154.contigs.RAST.CDS.1453 or ERR2230154.contigs.RAST.CDS.1452 or (ERR2230154.contigs.RAST.CDS.170 or ERR2230154.contigs.RAST.CDS.1455)

56. Glycyl-L-glutamate transport via ABC system
   ATP [cytosol] + Glycyl-L-glutamate [extracellular space] + Water [cytosol] -> ADP [cytosol] + Glycyl-L-glutamate [cytosol] + proton [cytosol] + hydrogenphosphate [cytosol]
   Genes: (ERR2230154.contigs.RAST.CDS.1451 or ERR2230154.contigs.RAST.CDS.1936) or ERR2230154.contigs.RAST.CDS.1453 or ERR2230154.contigs.RAST.CDS.1452 or (ERR2230154.contigs.RAST.CDS.170 or ERR2230154.contigs.RAST.CDS.1455)

57. Transport of Glycylleucine by the Apical Pept1 Amino Acid Transporters
   Glycylleucine [extracellular space] + proton [extracellular space] -> Glycylleucine [cytosol] + proton [cytosol]
   Genes: (ERR2230154.contigs.RAST.CDS.1451 or ERR2230154.contigs.RAST.CDS.1936) or ERR2230154.contigs.RAST.CDS.1453 or ERR2230154.contigs.RAST.CDS.1452 or (ERR2230154.contigs.RAST.CDS.170 or ERR2230154.contigs.RAST.CDS.1455)

58. Glycyl-L-methionine transport via ABC system
   ATP [cytosol] + Glycyl-L-methionine [extracellular space] + Water [cytosol] -> ADP [cytosol] + Glycyl-L-methionine [cytosol] + proton [cytosol] + hydrogenphosphate [cytosol]
   Genes: (ERR2230154.contigs.RAST.CDS.1936 or ERR2230154.contigs.RAST.CDS.1451) or ERR2230154.contigs.RAST.CDS.1453 or ERR2230154.contigs.RAST.CDS.1452 or (ERR2230154.contigs.RAST.CDS.1455 or ERR2230154.contigs.RAST.CDS.170)

59. Glycyl-L-phenylalanine transport via ABC system
   ATP [cytosol] + Glycylphenylalanine [extracellular space] + Water [cytosol] -> ADP [cytosol] + Glycylphenylalanine [cytosol] + proton [cytosol] + hydrogenphosphate [cytosol]
   Genes: (ERR2230154.contigs.RAST.CDS.1451 or ERR2230154.contigs.RAST.CDS.1936) or ERR2230154.contigs.RAST.CDS.1453 or ERR2230154.contigs.RAST.CDS.1452 or (ERR2230154.contigs.RAST.CDS.1455 or ERR2230154.contigs.RAST.CDS.170)